One subsystem of Path2Models BMID000000140374, a genome-scale metabolic model of Pantoea ananatis (strain LMG 20103): 16 reactions and 20 genes.
The model assigns no subsystems; reactions are grouped by the KEGG pathway of their KEGG reaction, so a group may be only a fragment of its pathway. Arrows are two-way because the pipeline did not curate directions.

reaction | equation | compartment | EC | gene rule | PMID
ATP:L-aspartate 4-phosphotransferase | ATP + L-aspartate(1-) ⇌ 4-phosphonato-L-aspartic acid(2-) + ADP | intracellular | 2.7.2.4 | PANA_0247 or PANA_0655 or PANA_3848 | -
L-Aspartate-4-semialdehyde:NADP+ oxidoreductase (phosphorylating) | H(+) + 4-phosphonato-L-aspartic acid(2-) + NADPH ⇌ L-aspartate 4-semialdehyde + NADP(+) + phosphate | intracellular | 1.2.1.11 | PANA_3702 | -
L-Homoserine:NAD+ oxidoreductase | H(+) + NADH(2-) + L-aspartate 4-semialdehyde ⇌ L-homoserine zwitterion + NAD(+) | intracellular | 1.1.1.3 | PANA_0655 or PANA_3848 | -
L-homoserine:NADP+ oxidoreductase | H(+) + L-aspartate 4-semialdehyde + NADPH ⇌ L-homoserine zwitterion + NADP(+) | intracellular | 1.1.1.3 | PANA_0655 or PANA_3848 | -
2,3,4,5-Tetrahydrodipicolinate:NADP+ oxidoreductase | H(+) + NADPH + (S)-2,3-dihydrodipicolinate ⇌ (S)-2,3,4,5-tetrahydrodipicolinate(2-) + NADP(+) | intracellular | 1.3.1.26 | PANA_0673 | -
2,3,4,5-Tetrahydrodipicolinate:NAD+ oxidoreductase | H(+) + NADH(2-) + (S)-2,3-dihydrodipicolinate ⇌ (S)-2,3,4,5-tetrahydrodipicolinate(2-) + NAD(+) | intracellular | 1.3.1.26 | PANA_0673 | -
Succinyl-CoA:2,3,4,5-tetrahydropyridine-2,6-dicarboxylate N-succinyltransferase | H2O + (S)-2,3,4,5-tetrahydrodipicolinate(2-) + succinyl-CoA(5-) ⇌ CoA + L-2-succinylamino-6-oxoheptanedioate(3-) | intracellular | 2.3.1.117 | PANA_0789 | -
N-Succinyl-L-2,6-diaminoheptanedioate:2-oxoglutarate amino-transferase | L-2-succinylamino-6-oxoheptanedioate(3-) + L-glutamate ⇌ N-(3-carboxylatopropionyl)-LL-2,6-diaminopimelate(2-) + 2-oxoglutarate | intracellular | 2.6.1.17 | PANA_3655 | -
acetyl-CoA:2-oxoglutarate C-acetyltransferase (thioester-hydrolysing, carboxymethyl forming) | H2O + 2-oxoglutarate + acetyl-CoA(4-) ⇌ H(+) + (2R)-homocitrate + CoA | intracellular | 2.3.3.14, 4.1.3.21 | PANA_3289 | -
2-Hydroxybutane-1,2,4-tricarboxylate hydro-lyase | H2O + but-1-ene-1,2,4-tricarboxylate ⇌ (2R)-homocitrate | intracellular | 4.2.1.114, 4.2.1.36, 4.2.1.79 | PANA_2053 | -
N-Succinyl-LL-2,6-diaminoheptanedioate amidohydrolase | succinate(2-) + (2S,6S)-2,6-diaminopimelic acid dizwitterion ⇌ N-(3-carboxylatopropionyl)-LL-2,6-diaminopimelate(2-) + H2O | intracellular | 3.5.1.18 | PANA_0503 or PANA_2800 | -
L-aspartate-4-semialdehyde hydro-lyase [adding pyruvate and cyclizing; (2S,4S)-4-hydroxy-2,3,4,5-tetrahydrodipicolinate-forming] | pyruvate + L-aspartate 4-semialdehyde ⇌ H(+) + H2O + (4S)-4-hydroxy-2,3,4,5-tetrahydro-(2S)-dipicolinate | intracellular | 4.3.3.-, 4.3.3.7 | PANA_0544 or PANA_1583 or PANA_2561 or PANA_2807 or PANA_3981 | -
UDP-N-acetylmuramoyl-L-alanyl-D-glutamyl-meso-2,6-diaminoheptanedioate:D-alanyl-D-alanine ligase(ADP-forming) | H(+) + UDP-N-acetylmuramoyl-L-alanyl-D-glutamyl-6-carboxy-L-lysyl-D-alanyl-D-alanine + ADP + phosphate ⇌ UDP-N-acetylmuramoyl-L-alanyl-D-gamma-glutamyl-meso-2,6-diaminoheptanedioate(4-) + ATP + D-alanyl-D-alanine | intracellular | 6.3.2.10, 6.3.2.15 | PANA_0715 | -
UDP-N-acetylmuramoyl-L-alanyl-D-glutamate:(L)-meso-2,6-diaminoheptanedioate gamma-ligase (ADP-forming) | H(+) + UDP-N-acetylmuramoyl-L-alanyl-D-gamma-glutamyl-meso-2,6-diaminoheptanedioate(4-) + ADP + phosphate ⇌ ATP + meso-2,6-diaminopimelic acid dizwitterion + UDP-N-acetylmuramoyl-L-alanyl-D-glutamate(4-) | intracellular | 6.3.2.13 | PANA_0714 | -
LL-2,6-Diaminoheptanedioate 2-epimerase | (2S,6S)-2,6-diaminopimelic acid dizwitterion ⇌ meso-2,6-diaminopimelic acid dizwitterion | intracellular | 5.1.1.7 | PANA_0165 | -
meso-2,6-diaminoheptanedioate carboxy-lyase (L-lysine-forming) | H(+) + meso-2,6-diaminopimelic acid dizwitterion ⇌ CO(2) + L-lysinium(1+) | intracellular | 4.1.1.20 | PANA_3122 | -

Genes: PANA_0247, PANA_0655, PANA_3848, PANA_3702, PANA_0715, PANA_0544, PANA_1583, PANA_2561, PANA_2807, PANA_3981, PANA_0673, PANA_0789, PANA_3655, PANA_0503, PANA_2800, PANA_0165, PANA_3122, PANA_3289, PANA_0714, PANA_2053

Subsystem: Lysine biosynthesis